# Caprolactam degradation - Pseudonocardia sp. HH130630-07
KEGG pathway phh00930
Organism: Pseudonocardia sp. HH130630-07 (Prokaryotes > Bacteria > Actinomycetota > Pseudonocardia)
The steps and any description are KEGG's general ones. This genome's genes are matched to them by orthology.
Only part of this genome's gene assignments is listed here.
Class: Metabolism > Xenobiotics biodegradation and metabolism

Reactions
- epsilon-Caprolactone => 6-Hydroxyhexanoic acid. epsilon-Caprolactone + H2O <=> 6-Hydroxyhexanoic acid (R03751, EC 3.1.1.17, 3.1.1.83). Catalysed by gluconolactonase: AFB00_08735, AFB00_24645; epsilon-lactone hydrolase: AFB00_15095.
- Adipate semialdehyde => Adipate. Adipate semialdehyde + NADP+ + H2O <=> Adipate + NADPH + H+ (R05099, EC 1.2.1.4). Catalysed by NADP-dependent aldehyde dehydrogenase: AFB00_20980.
- Adipyl-CoA => 5-Carboxy-2-pentenoyl-CoA. Adipyl-CoA + FAD <=> 5-Carboxy-2-pentenoyl-CoA + FADH2 (R06943, EC 1.3.99.-). Catalysed by acyl-CoA dehydrogenase: AFB00_01360.
- 5-Carboxy-2-pentenoyl-CoA => (3S)-3-Hydroxyadipyl-CoA. 5-Carboxy-2-pentenoyl-CoA + H2O <=> (3S)-3-Hydroxyadipyl-CoA (R06942, EC 4.2.1.17). Catalysed by enoyl-CoA hydratase: AFB00_04460, AFB00_14675; 3-hydroxyacyl-CoA dehydrogenase / enoyl-CoA hydratase / 3-hydroxybutyryl-CoA epimerase: AFB00_07845.
- (3S)-3-Hydroxyadipyl-CoA => 3-Oxoadipyl-CoA. (3S)-3-Hydroxyadipyl-CoA + NAD+ <=> 3-Oxoadipyl-CoA + NADH + H+ (R06941, EC 1.1.1.35). Catalysed by 3-hydroxyacyl-CoA dehydrogenase / enoyl-CoA hydratase / 3-hydroxybutyryl-CoA epimerase: AFB00_07845.
